Path2Models BMID000000141230: Polycyclic aromatic hydrocarbon degradation
Organism: Spirosoma linguale (strain ATCC 33905 / DSM 74 / LMG 10896)
1 reaction and 4 genes.
The model assigns no subsystems; reactions are grouped by the KEGG pathway of their KEGG reaction, so a group may be only a fragment of its pathway. Arrows are two-way because the pipeline did not curate directions.

reaction | equation | compartment | EC | gene rule | PMID
Protocatechuate:oxygen 3,4-oxidoreductase (decyclizing) | 2 H(+) + 3-carboxy-cis,cis-muconate(3-) <-> 3,4-dihydroxybenzoate + dioxygen | intracellular | 1.13.11.3 | Slin_1537 or Slin_1538 or MetaCyc_GHKB_1544_MONOMER or MetaCyc_GHKB_1543_MONOMER | -

Genes: Slin_1537, Slin_1538, MetaCyc_GHKB_1544_MONOMER, MetaCyc_GHKB_1543_MONOMER